Organism: Bos taurus
Category: Metabolite Pathway / Metabolic
Propagated by homology from SMP0015309

Description
Phosphatidylethanolamines (PE) are a class of phospholipids that incorporate a phosphoric acid headgroup into a diacylglycerol backbone. They are the second most abundant phospholipid in eukaryotic cell membranes, and contrary to phosphatidylcholine, it is concentrated with phosphatidylserine in the cell membrane's inner leaflet. In the visualization, all enzymes that are dark green in colour are membrane-localized. The first pathway synthesizes phosphatidylethanolamine from ethanolamine via the Kennedy pathway. First, the cytosol-localized enzyme choline/ethanolamine kinase catalyzes the conversion of choline into phosphocholine. Second, choline-phosphate cytidylyltransferase, localized to the endoplasmic reticulum membrane, catalyzes the conversion of phosphocholine to CDP-choline. Last, choline/ethanolaminephosphotransferase catalyzes phosphatidylcholine biosynthesis from CDP-choline. It requires either magnesium or manganese ions as cofactors. Phosphatidylethanolamine is also synthesized from phosphatidylserine at the mitochondrial inner membrane by phosphatidylserine decarboxylase. Phosphatidylserine, itself, is synthesized using a base-exchange reaction with phosphatidylcholine. This reaction is catalyzed by phosphatidylserine synthase which is located in the endoplasmic reticulum membrane.

Proteins
Phosphatidylserine decarboxylase proenzyme, mitochondrial (PISD, Q58DH2); Ethanolamine-phosphate cytidylyltransferase (PCYT2, Q5EA75); Choline kinase alpha (CHKA, F1MI39); Phosphatidylserine synthase 1 (PTDSS1, Q2KHY9); Ethanolaminephosphotransferase 1 (SELENOI, Q17QM4)

Metabolites
Adenosine diphosphate; Adenosine triphosphate; CDP-Ethanolamine; Carbon dioxide; Choline; Cytidine monophosphate; Cytidine triphosphate; DG(18:2(9Z,12Z)/22:2(13Z,16Z)/0:0); Ethanolamine; Hydrogen Ion; L-Serine; O-Phosphoethanolamine; PC(18:2(9Z,12Z)/22:2(13Z,16Z)); PE(18:2(9Z,12Z)/22:2(13Z,16Z)); PS(18:2(9Z,12Z)/22:2(13Z,16Z)); Pyrophosphate

Reactions
1. PC(18:2(9Z,12Z)/22:2(13Z,16Z)) + L-Serine => PS(18:2(9Z,12Z)/22:2(13Z,16Z)) + Choline; catalysed by Phosphatidylserine synthase 1 (PTDSS1); EC 2.7.8.-
2. Transport: PS(18:2(9Z,12Z)/22:2(13Z,16Z)) [Endoplasmic Reticulum Membrane] => PS(18:2(9Z,12Z)/22:2(13Z,16Z)) [Mitochondrial Inner Membrane]
3. PS(18:2(9Z,12Z)/22:2(13Z,16Z)) => PE(18:2(9Z,12Z)/22:2(13Z,16Z)) + Carbon dioxide; catalysed by Phosphatidylserine decarboxylase proenzyme, mitochondrial (PISD)
4. Transport: PE(18:2(9Z,12Z)/22:2(13Z,16Z)) [Endoplasmic Reticulum Membrane] => PE(18:2(9Z,12Z)/22:2(13Z,16Z)) [Mitochondrial Inner Membrane]
5. Ethanolamine + Adenosine triphosphate => Adenosine diphosphate + Hydrogen Ion + O-Phosphoethanolamine; catalysed by Choline kinase alpha (CHKA); EC 2.7.1.82
6. Cytidine triphosphate + O-Phosphoethanolamine => CDP-Ethanolamine + Pyrophosphate; catalysed by Ethanolamine-phosphate cytidylyltransferase (PCYT2); EC 2.7.7.14
7. DG(18:2(9Z,12Z)/22:2(13Z,16Z)/0:0) + CDP-Ethanolamine => Cytidine monophosphate + PE(18:2(9Z,12Z)/22:2(13Z,16Z)); catalysed by Ethanolaminephosphotransferase 1 (SELENOI)

Linked pathways
Phosphatidylcholine Biosynthesis via PC(18:2(9Z,12Z)/22:2(13Z,16Z))

References
PMID 19393038, PMID 16305752, PMID 6859873

Pathway: Phosphatidylethanolamine Biosynthesis PE(18:2(9Z,12Z)/22:2(13Z,16Z)) (SMP0082453, PW083471)